Pathway: Metabolic pathways - Loigolactobacillus coryniformis subsp. torquens (part 4 of 5)
KEGG pathway lcy01100
Organism: Loigolactobacillus coryniformis subsp. torquens (Prokaryotes > Bacteria > Bacilli > Loigolactobacillus)
Genes are placed on KEGG's reference pathway by orthology. The organism may not use every step.

Further reactions:
2-Oxo-3-hydroxy-4-phosphobutanoate <=> O-Phospho-4-hydroxy-L-threonine. O-Phospho-4-hydroxy-L-threonine + 2-Oxoglutarate <=> 2-Oxo-3-hydroxy-4-phosphobutanoate + L-Glutamate (R05085, EC 2.6.1.52). Catalysed by phosphoserine aminotransferase: LC20004_12120.
Hypoxanthine <=> Xanthine. Hypoxanthine + NAD+ + H2O <=> Xanthine + NADH + H+ (R01768, EC 1.17.1.4). Catalysed by xanthine dehydrogenase molybdenum-binding subunit: LC20004_04405; xanthine dehydrogenase FAD-binding subunit: LC20004_04410.
Xanthine <=> Urate. Xanthine + NAD+ + H2O <=> Urate + NADH + H+ (R02103, EC 1.17.1.4). Catalysed by xanthine dehydrogenase molybdenum-binding subunit: LC20004_04405; xanthine dehydrogenase FAD-binding subunit: LC20004_04410.
Thiamin monophosphate <=> Thiamine. Thiamin monophosphate + H2O <=> Thiamine + Orthophosphate (R02135, EC 3.1.3.100). Catalysed by ribosome biogenesis GTPase / thiamine phosphate phosphatase: LC20004_04540, LC20004_08640.
Thiamine <=> Thiamin diphosphate. ATP + Thiamine <=> AMP + Thiamin diphosphate (R00619, EC 2.7.6.2). Catalysed by thiamine pyrophosphokinase: LC20004_08630.
5,6-Dihydrouracil <=> 3-Ureidopropionate. 5,6-Dihydrouracil + H2O <=> 3-Ureidopropionate (R02269, EC 3.5.2.2). Catalysed by dihydropyrimidinase: LC20004_04290.
(R)-5,6-Dihydrothymine <=> (R)-3-Ureidoisobutyrate. (R)-5,6-Dihydrothymine + H2O <=> (R)-3-Ureidoisobutyrate (R03055, EC 3.5.2.2). Catalysed by dihydropyrimidinase: LC20004_04290.
L-Threonine <=> 2-Oxobutanoate. L-Threonine <=> 2-Oxobutanoate + Ammonia (R00996, EC 4.3.1.19). Catalysed by threonine dehydratase: LC20004_13555.
Ammonia <=> L-Glutamine. ATP + L-Glutamate + Ammonia <=> ADP + Orthophosphate + L-Glutamine (R00253, EC 6.3.1.2). Catalysed by glutamine synthetase: LC20004_08795.
(2R)-3-Sulfolactate <=> 3-Sulfopyruvate. (2R)-3-Sulfolactate + NAD+ <=> 3-Sulfopyruvate + NADH + H+ (R07136, EC 1.1.1.337). Catalysed by L-2-hydroxycarboxylate dehydrogenase (NAD+): LC20004_10680.
O-Phospho-L-homoserine <=> L-Threonine. O-Phospho-L-homoserine + H2O <=> L-Threonine + Orthophosphate (R01466, EC 4.2.3.1). Catalysed by threonine synthase: LC20004_01210.
L-Serine <=> Pyruvate. L-Serine <=> Pyruvate + Ammonia (R00220, EC 4.3.1.17, 4.3.1.19). Catalysed by L-serine dehydratase: LC20004_12830, LC20004_12835, LC20004_13615, LC20004_13895, LC20004_13900; threonine dehydratase: LC20004_13555.
Decaprenol phosphate + UDP-N-acetyl-D-glucosamine <=> GlcNAc-pyrophosphoryldecaprenol. UDP-N-acetyl-D-glucosamine + Decaprenol phosphate <=> UMP + GlcNAc-pyrophosphoryldecaprenol (R12075, EC 2.7.8.35). Catalysed by UDP-GlcNAc:undecaprenyl-phosphate/decaprenyl-phosphate GlcNAc-1-phosphate transferase: LC20004_11040.
S-Adenosyl-L-methionine <=> S-Adenosyl-L-homocysteine. S-Adenosyl-L-methionine + DNA cytosine <=> S-Adenosyl-L-homocysteine + 5-Methylcytosine in DNA (R04858, EC 2.1.1.37). Catalysed by DNA (cytosine-5)-methyltransferase 1: LC20004_05015, LC20004_08370, LC20004_08400.
1D-myo-Inositol 3-phosphate <=> myo-Inositol. 1D-myo-Inositol 3-phosphate + H2O <=> myo-Inositol + Orthophosphate (R01187, EC 3.1.3.25). Catalysed by myo-inositol-1(or 4)-monophosphatase: LC20004_06650.
1-Acyl-sn-glycerol 3-phosphate <=> Phosphatidate. Phosphatidate + CoA <=> 1-Acyl-sn-glycerol 3-phosphate + Acyl-CoA (R02241, EC 2.3.1.51). Catalysed by 1-acyl-sn-glycerol-3-phosphate acyltransferase: LC20004_07120.
(S)-1-Pyrroline-5-carboxylate <=> L-Proline. L-Proline + NAD+ <=> (S)-1-Pyrroline-5-carboxylate + NADH + H+ (R01248, EC 1.5.1.2). Catalysed by pyrroline-5-carboxylate reductase: LC20004_12675.
Guanine <=> Xanthine. Guanine + H2O <=> Xanthine + Ammonia (R01676, EC 3.5.4.3). Catalysed by guanine deaminase: LC20004_04425.
Succinate semialdehyde <=> Succinate. Succinate semialdehyde + NAD+ + H2O <=> Succinate + NADH + H+ (R00713, EC 1.2.1.16). Catalysed by succinate-semialdehyde dehydrogenase / glutarate-semialdehyde dehydrogenase: LC20004_00635, LC20004_05950.
Succinate semialdehyde <=> Succinate. Succinate semialdehyde + NADP+ + H2O <=> Succinate + NADPH + H+ (R00714, EC 1.2.1.16, 1.2.1.79). Catalysed by succinate-semialdehyde dehydrogenase / glutarate-semialdehyde dehydrogenase: LC20004_00635, LC20004_05950.
alpha-D-Glucose 6-phosphate <=> D-Glucose 1-phosphate. D-Glucose 1-phosphate <=> alpha-D-Glucose 6-phosphate (R00959, EC 5.4.2.2). Catalysed by phosphoglucomutase: LC20004_10875.
Phosphatidate <=> CDP-diacylglycerol. CTP + Phosphatidate <=> Diphosphate + CDP-diacylglycerol (R01799, EC 2.7.7.41). Catalysed by phosphatidate cytidylyltransferase: LC20004_07170.
L-Arogenate <=> L-Phenylalanine. L-Arogenate <=> L-Phenylalanine + H2O + CO2 (R00691, EC 4.2.1.51). Catalysed by prephenate dehydratase: LC20004_06250.
Nitrate <=> Nitrite. Nitrate + Hydroquinone <=> Nitrite + Quinone + H2O (R09497, EC 1.7.5.1). Catalysed by nitrate reductase / nitrite oxidoreductase, alpha subunit: LC20004_01095; nitrate reductase / nitrite oxidoreductase, beta subunit: LC20004_01100; nitrate reductase gamma subunit: LC20004_01110.
UDP-alpha-D-galactose <=> UDP-alpha-D-galactofuranose (R00505, EC 5.4.99.9). Catalysed by UDP-galactopyranose mutase: LC20004_12610.
Ubiquinone + NADH + H+ => Ubiquinol + NAD+. Ubiquinone + NADH + H+ + 4 H+ <=> Ubiquinol + NAD+ + 4 H+ (R11945, EC 7.1.1.2). Catalysed by NADH-quinone oxidoreductase subunit E: LC20004_06210; NADH-quinone oxidoreductase subunit F: LC20004_06215.
D-Ribose 5-phosphate <=> 5-Phospho-alpha-D-ribose 1-diphosphate. ATP + D-Ribose 5-phosphate <=> AMP + 5-Phospho-alpha-D-ribose 1-diphosphate (R01049, EC 2.7.6.1). Catalysed by ribose-phosphate pyrophosphokinase: LC20004_00875, LC20004_02605.
Malonyl-[acyl-carrier protein] + Hexadecanoyl-[acp] <=> 3-Oxostearoyl-[acp]. Hexadecanoyl-[acp] + Malonyl-[acyl-carrier protein] <=> 3-Oxostearoyl-[acp] + Acyl-carrier protein + CO2 (R07762, EC 2.3.1.179). Catalysed by 3-oxoacyl-[acyl-carrier-protein] synthase II: LC20004_01600.
3-Oxostearoyl-[acp] <=> (3R)-3-Hydroxyoctadecanoyl-[acyl-carrier protein]. 3-Oxostearoyl-[acp] + NADPH + H+ <=> (3R)-3-Hydroxyoctadecanoyl-[acyl-carrier protein] + NADP+ (R07763, EC 1.1.1.100). Catalysed by 3-oxoacyl-[acyl-carrier protein] reductase: LC20004_01595, LC20004_06775, LC20004_11075.
(3R)-3-Hydroxyoctadecanoyl-[acyl-carrier protein] <=> (2E)-Octadecenoyl-[acp]. (3R)-3-Hydroxyoctadecanoyl-[acyl-carrier protein] <=> (2E)-Octadecenoyl-[acp] + H2O (R07764, EC 2.3.1.-, 4.2.1.-). Catalysed by 3-hydroxyacyl-[acyl-carrier-protein] dehydratase: LC20004_01565, LC20004_01610.
(2E)-Octadecenoyl-[acp] <=> Octadecanoyl-[acyl-carrier protein]. (2E)-Octadecenoyl-[acp] + NADH + H+ <=> Octadecanoyl-[acyl-carrier protein] + NAD+ (R07765, EC 1.3.1.9). Catalysed by enoyl-[acyl-carrier protein] reductase II: LC20004_01585.
CoA <=> Acyl-carrier protein. CoA + Apo-[acyl-carrier protein] <=> Adenosine 3',5'-bisphosphate + Acyl-carrier protein (R01625, EC 2.7.8.7). Catalysed by holo-[acyl-carrier protein] synthase: LC20004_02710.
Propanoyl-CoA <=> Propanoyl phosphate. Propanoyl-CoA + Orthophosphate <=> Propanoyl phosphate + CoA (R00921, EC 2.3.1.222, 2.3.1.8). Catalysed by phosphate acetyltransferase: LC20004_04775; phosphate propanoyltransferase: LC20004_04045.
L-Glutamate <=> L-Glutamine. L-Glutamine + H2O <=> L-Glutamate + Ammonia (R00256, EC 3.5.1.2, 6.3.5.5). Catalysed by carbamoyl-phosphate synthase large subunit: LC20004_02255, LC20004_07920; carbamoyl-phosphate synthase small subunit: LC20004_02260, LC20004_07925; phosphoribosylformylglycinamidine synthase subunit PurQ / glutaminase: LC20004_06825.
L-Glutamate <=> D-Glutamate (R00260, EC 5.1.1.3). Catalysed by glutamate racemase: LC20004_09990.
2-Oxoglutarate <=> L-Glutamate. 2 L-Glutamate + NADP+ <=> L-Glutamine + 2-Oxoglutarate + NADPH + H+ (R00114, EC 1.4.1.13). Catalysed by glutamate synthase (NADPH) large chain: LC20004_11720; glutamate synthase (NADPH) small chain: LC20004_04390, LC20004_11715.
Pyridoxine <=> Pyridoxine phosphate. ATP + Pyridoxine <=> ADP + Pyridoxine phosphate (R01909, EC 2.7.1.35). Catalysed by pyridoxine kinase: LC20004_03810, LC20004_10580.
Ammonia <=> Carbamoyl phosphate. ATP + Ammonia + HCO3- <=> ADP + Carbamoyl phosphate + H2O (R00150, EC 2.7.2.2). Catalysed by carbamate kinase: LC20004_04310.
L-Aspartate <=> D-Aspartate (R00491, EC 5.1.1.13). Catalysed by aspartate racemase: LC20004_04500.
(S)-Lactate <=> (R)-Lactate (R01450, EC 5.1.2.1). Catalysed by lactate racemase: LC20004_11480.
Pyruvate <=> Acetyl phosphate. Pyruvate + Orthophosphate + Oxygen <=> Acetyl phosphate + Hydrogen peroxide + CO2 (R00207, EC 1.2.3.3). Catalysed by pyruvate oxidase: LC20004_11675, LC20004_12865, LC20004_13290.
Acetyl phosphate <=> Acetate. Acetyl phosphate + H2O <=> Acetate + Orthophosphate (R00317, EC 3.6.1.7). Catalysed by acylphosphatase: LC20004_08940.
Pyruvate <=> Acetyl-CoA. Acetyl-CoA + Formate <=> CoA + Pyruvate (R00212, EC 2.3.1.54). Catalysed by formate C-acetyltransferase: LC20004_07860.
Pyruvate <=> (S)-Lactate. (S)-Lactate + NAD+ <=> Pyruvate + NADH + H+ (R00703, EC 1.1.1.27). Catalysed by L-lactate dehydrogenase: LC20004_11145, LC20004_12265, LC20004_13595.
Pyruvate <=> (R)-Lactate. (R)-Lactate + NAD+ <=> Pyruvate + NADH + H+ (R00704, EC 1.1.1.28). Catalysed by D-lactate dehydrogenase (quinone): LC20004_13275; D-lactate dehydrogenase: LC20004_07135, LC20004_10550.
Pyruvate <=> L-Cysteine. L-Cysteine + H2O <=> Hydrogen sulfide + Pyruvate + Ammonia (R00782, EC 4.4.1.13). Catalysed by cysteine-S-conjugate beta-lyase: LC20004_03800; cysteine-S-conjugate beta-lyase: LC20004_11240.
L-Cystine <=> Thiocysteine. L-Cystine + H2O <=> Pyruvate + Ammonia + Thiocysteine (R02408, EC 4.4.1.13). Catalysed by cysteine-S-conjugate beta-lyase: LC20004_03800; cysteine-S-conjugate beta-lyase: LC20004_11240.
D-Alanine <=> D-Alanyl-D-alanine. ATP + 2 D-Alanine <=> ADP + Orthophosphate + D-Alanyl-D-alanine (R01150, EC 6.3.2.4). Catalysed by D-alanine-D-alanine ligase: LC20004_02690, LC20004_02705, LC20004_11890.
L-Cysteine + [Enzyme]-cysteine <=> [Enzyme]-S-sulfanylcysteine. [Enzyme]-cysteine + L-Cysteine <=> [Enzyme]-S-sulfanylcysteine + L-Alanine (R07460, EC 2.8.1.7). Catalysed by cysteine desulfurase: LC20004_06360, LC20004_06580.
Pyruvate <=> (R)-Lactate. (R)-Lactate + Quinone <=> Pyruvate + Hydroquinone (R11591, EC 1.1.5.12). Catalysed by D-lactate dehydrogenase (quinone): LC20004_13275.
Phosphoenolpyruvate <=> Pyruvate. Nucleoside triphosphate + Pyruvate <=> NDP + Phosphoenolpyruvate (R02320, EC 2.7.1.40). Catalysed by pyruvate kinase: LC20004_07590.
Oxaloacetate <=> Pyruvate. Oxaloacetate + 2 Sodium cation <=> Pyruvate + CO2 + 2 Sodium cation (R12212, EC 7.2.4.2). Catalysed by oxaloacetate decarboxylase (Na+ extruding) subunit alpha: LC20004_02485; carboxybiotin decarboxylase: LC20004_02495.
L-Threonine O-3-phosphate <=> D-1-Aminopropan-2-ol O-phosphate. L-Threonine O-3-phosphate <=> D-1-Aminopropan-2-ol O-phosphate + CO2 (R06530, EC 4.1.1.81). Catalysed by threonine-phosphate decarboxylase: LC20004_04110.
Glyoxylate <=> Glycolate. Glycolate + NAD+ <=> Glyoxylate + NADH + H+ (R00717, EC 1.1.1.29). Catalysed by glycerate dehydrogenase: LC20004_13125.
D-Glutamate <=> D-Glutamine. D-Glutamine + H2O <=> D-Glutamate + Ammonia (R01579, EC 3.5.1.2). Catalysed by phosphoribosylformylglycinamidine synthase subunit PurQ / glutaminase: LC20004_06825.
(S)-Malate <=> (S)-Lactate. (S)-Malate <=> (S)-Lactate + CO2 (R11074, EC 4.1.1.101). Catalysed by malolactic enzyme: LC20004_05215, LC20004_11665.
Glycerone phosphate <=> Methylglyoxal. Glycerone phosphate <=> Methylglyoxal + Orthophosphate (R01016, EC 4.2.3.3). Catalysed by methylglyoxal synthase: LC20004_08140.
GTP <=> Guanosine 3'-diphosphate 5'-triphosphate. ATP + GTP <=> AMP + Guanosine 3'-diphosphate 5'-triphosphate (R00429, EC 2.7.6.5). Catalysed by GTP diphosphokinase / guanosine-3',5'-bis(diphosphate) 3'-diphosphatase: LC20004_07410; GTP pyrophosphokinase: LC20004_10325.
Guanosine 3'-diphosphate 5'-triphosphate <=> Guanosine 3',5'-bis(diphosphate). Guanosine 3'-diphosphate 5'-triphosphate + H2O <=> Guanosine 3',5'-bis(diphosphate) + Orthophosphate (R03409, EC 3.6.1.11, 3.6.1.40). Catalysed by exopolyphosphatase / guanosine-5'-triphosphate,3'-diphosphate pyrophosphatase: LC20004_02915, LC20004_02925.
Guanosine 3',5'-bis(diphosphate) <=> GDP. Guanosine 3',5'-bis(diphosphate) + H2O <=> GDP + Diphosphate (R00336, EC 3.1.7.2). Catalysed by GTP diphosphokinase / guanosine-3',5'-bis(diphosphate) 3'-diphosphatase: LC20004_07410.
GDP <=> GTP. GTP + Pyruvate <=> GDP + Phosphoenolpyruvate (R00430, EC 2.7.1.40). Catalysed by pyruvate kinase: LC20004_07590.
Guanine <=> GMP. GMP + Diphosphate <=> Guanine + 5-Phospho-alpha-D-ribose 1-diphosphate (R01229, EC 2.4.2.22, 2.4.2.8). Catalysed by hypoxanthine phosphoribosyltransferase: LC20004_02795; xanthine phosphoribosyltransferase: LC20004_12100.
Xanthine <=> Xanthosine 5'-phosphate. Xanthosine 5'-phosphate + Diphosphate <=> Xanthine + 5-Phospho-alpha-D-ribose 1-diphosphate (R02142, EC 2.4.2.22, 2.4.2.8). Catalysed by hypoxanthine phosphoribosyltransferase: LC20004_02795; xanthine phosphoribosyltransferase: LC20004_12100.
GTP <=> dGTP. dGTP + Thioredoxin disulfide + H2O <=> GTP + Thioredoxin (R02020, EC 1.17.4.2). Catalysed by ribonucleoside-triphosphate reductase (thioredoxin): LC20004_00140.
dGTP <=> dGMP. dGTP + H2O <=> dGMP + Diphosphate (R01855, EC 3.6.1.-). Catalysed by XTP/dITP diphosphohydrolase: LC20004_09940.
GTP <=> dGTP. GTP + Formate <=> dGTP + CO2 + H2O (R11633, EC 1.1.98.6). Catalysed by ribonucleoside-triphosphate reductase (formate): LC20004_05345.
Dihydrofolate <=> Folate. Dihydrofolate + NAD+ <=> Folate + NADH + H+ (R02235, EC 1.5.1.3). Catalysed by dihydrofolate reductase: LC20004_07735.
Folate <=> Tetrahydrofolate. Tetrahydrofolate + 2 NAD+ <=> Folate + 2 NADH + 2 H+ (R00937, EC 1.5.1.3). Catalysed by dihydrofolate reductase: LC20004_07735.
Folinic acid <=> 5,10-Methenyltetrahydrofolate. ATP + Folinic acid + H+ <=> ADP + Orthophosphate + 5,10-Methenyltetrahydrofolate (R02301, EC 6.3.3.2). Catalysed by 5-formyltetrahydrofolate cyclo-ligase: LC20004_08835.
Tetrahydrofolate <=> 10-Formyltetrahydrofolate. L-Methionyl-tRNA + 10-Formyltetrahydrofolate <=> Tetrahydrofolate + N-Formylmethionyl-tRNA (R03940, EC 2.1.2.9). Catalysed by methionyl-tRNA formyltransferase: LC20004_08660.
Tetrahydrofolate <=> 5,10-Methenyltetrahydrofolate. 5'-Phosphoribosylglycinamide + 5,10-Methenyltetrahydrofolate + H2O <=> 5'-Phosphoribosyl-N-formylglycinamide + Tetrahydrofolate (R04326, EC 2.1.2.2). Catalysed by phosphoribosylglycinamide formyltransferase 1: LC20004_06845.
Folate <=> Tetrahydrofolate. Tetrahydrofolate + 2 NADP+ <=> Folate + 2 NADPH + 2 H+ (R00940, EC 1.5.1.3). Catalysed by dihydrofolate reductase: LC20004_07735.
Dihydrofolate <=> Folate. Dihydrofolate + NADP+ <=> Folate + NADPH + H+ (R02236, EC 1.5.1.3). Catalysed by dihydrofolate reductase: LC20004_07735.
L-Methionine <=> Methanethiol. O-Acetyl-L-homoserine + Methanethiol <=> L-Methionine + Acetate (R00651, EC 2.5.1.49). Catalysed by O-acetylhomoserine (thiol)-lyase: LC20004_03835, LC20004_09900.
P1,P4-Bis(5'-adenosyl)tetraphosphate <=> ADP. P1,P4-Bis(5'-adenosyl)tetraphosphate + H2O <=> 2 ADP (R00125, EC 3.6.1.41). Catalysed by bis(5'-nucleosyl)-tetraphosphatase (symmetrical): LC20004_09010.
AMP <=> Adenine. AMP + Diphosphate <=> Adenine + 5-Phospho-alpha-D-ribose 1-diphosphate (R00190, EC 2.4.2.7). Catalysed by adenine phosphoribosyltransferase: LC20004_06930.
ATP <=> dATP. dATP + Thioredoxin disulfide + H2O <=> ATP + Thioredoxin (R02014, EC 1.17.4.2). Catalysed by ribonucleoside-triphosphate reductase (thioredoxin): LC20004_00140.
dATP <=> dADP. dATP + Pyruvate <=> dADP + Phosphoenolpyruvate (R01138, EC 2.7.1.40). Catalysed by pyruvate kinase: LC20004_07590.
dADP <=> dAMP. ATP + dAMP <=> ADP + dADP (R01547, EC 2.7.4.3). Catalysed by adenylate kinase: LC20004_03450.
ATP <=> dATP. ATP + Formate <=> dATP + CO2 + H2O (R11634, EC 1.1.98.6). Catalysed by ribonucleoside-triphosphate reductase (formate): LC20004_05345.
L-Methionine <=> L-Methionine S-oxide. L-Methionine + Thioredoxin disulfide + H2O <=> L-Methionine S-oxide + Thioredoxin (R02025, EC 1.8.4.14). Catalysed by L-methionine (R)-S-oxide reductase: LC20004_06350.
Cob(I)yrinate a,c diamide <=> Adenosyl cobyrinate a,c diamide. Cob(I)yrinate a,c diamide + ATP <=> Adenosyl cobyrinate a,c diamide + Triphosphate (R05220, EC 2.5.1.17). Catalysed by cob(I)alamin adenosyltransferase: LC20004_04100.
1-(5'-Phosphoribosyl)-5-amino-4-imidazolecarboxamide <=> 5-Amino-4-imidazolecarboxyamide. 1-(5'-Phosphoribosyl)-5-amino-4-imidazolecarboxamide + Diphosphate <=> 5-Amino-4-imidazolecarboxyamide + 5-Phospho-alpha-D-ribose 1-diphosphate (R04378, EC 2.4.2.7). Catalysed by adenine phosphoribosyltransferase: LC20004_06930.
IMP <=> Hypoxanthine. IMP + Diphosphate <=> Hypoxanthine + 5-Phospho-alpha-D-ribose 1-diphosphate (R01132, EC 2.4.2.8). Catalysed by hypoxanthine phosphoribosyltransferase: LC20004_02795.
IMP <=> GMP. IMP + Ammonia + NADP+ <=> GMP + NADPH + H+ (R01134, EC 1.7.1.7). Catalysed by GMP reductase: LC20004_10270.
Dimethylallyl diphosphate <=> tRNA containing 6-isopentenyladenosine. Dimethylallyl diphosphate + tRNA adenine <=> Diphosphate + tRNA containing 6-isopentenyladenosine (R01122, EC 2.5.1.75). Catalysed by tRNA dimethylallyltransferase: LC20004_08810.
2-Oxobutanoate <=> Propanoyl-CoA. 2-Oxobutanoate + CoA <=> Propanoyl-CoA + Formate (R06987, EC 2.3.1.54). Catalysed by formate C-acetyltransferase: LC20004_07860.
D-Fructose <=> D-Fructose 6-phosphate. ATP + D-Fructose <=> ADP + D-Fructose 6-phosphate (R00760, EC 2.7.1.4). Catalysed by fructokinase: LC20004_10355.
D-Fructose 1-phosphate <=> Glycerone phosphate. D-Fructose 1-phosphate <=> Glycerone phosphate + D-Glyceraldehyde (R02568, EC 4.1.2.13). Catalysed by fructose-bisphosphate aldolase, class II: LC20004_11535.
D-Fructose 1-phosphate <=> D-Fructose 1,6-bisphosphate. ATP + D-Fructose 1-phosphate <=> ADP + D-Fructose 1,6-bisphosphate (R13203, EC 2.7.1.56). Catalysed by 1-phosphofructokinase: LC20004_06880.
D-Mannose <=> D-Mannose 6-phosphate. Protein N(pi)-phospho-L-histidine + D-Mannose <=> Protein histidine + D-Mannose 6-phosphate (R02630, EC 2.7.1.191). Catalysed by mannose PTS system EIIA component: LC20004_12495; mannose PTS system EIIAB component: LC20004_12485, LC20004_12490; mannose PTS system EIIC component: LC20004_12480; mannose PTS system EIID component: LC20004_12475.
D-Fructose <=> D-Fructose 1-phosphate. Protein N(pi)-phospho-L-histidine + D-Fructose <=> Protein histidine + D-Fructose 1-phosphate (R03232, EC 2.7.1.202). Catalysed by fructose PTS system EIIBC or EIIC component: LC20004_06875.
alpha-D-Glucose <=> beta-D-Glucose (R01602, EC 5.1.3.3). Catalysed by aldose 1-epimerase: LC20004_12420.
beta-D-Glucose <=> beta-D-Glucose 6-phosphate. ATP + beta-D-Glucose <=> ADP + beta-D-Glucose 6-phosphate (R01600, EC 2.7.1.2). Catalysed by glucokinase: LC20004_08820.
alpha-D-Glucose <=> Dextrin. Dextrin + H2O <=> D-Glucose + Dextrin (R01791, EC 3.2.1.10). Catalysed by oligo-1,6-glucosidase: LC20004_10350, LC20004_12380.
alpha-D-Glucose 6-phosphate <=> alpha-D-Glucose. Protein N(pi)-phospho-L-histidine + D-Glucose <=> Protein histidine + alpha-D-Glucose 6-phosphate (R02738, EC 2.7.1.199). Catalysed by sugar PTS system EIIA component: LC20004_00450; maltose/glucose PTS system EIICB component: LC20004_00470.
CTP <=> CMP. CTP + H2O <=> CMP + Diphosphate (R00515, EC 3.6.1.-). Catalysed by nucleoside triphosphate pyrophosphatase: LC20004_10120.
Uridine <=> Uracil. Uridine + H2O <=> Uracil + D-Ribose (R01080, EC 3.2.2.3, 3.2.2.8). Catalysed by pyrimidine-specific ribonucleoside hydrolase: LC20004_09760.
Cytidine <=> Cytosine. Cytidine + H2O <=> Cytosine + D-Ribose (R02137, EC 3.2.2.8). Catalysed by pyrimidine-specific ribonucleoside hydrolase: LC20004_09760.
Cytidine <=> Cytosine. Cytidine + Orthophosphate <=> Cytosine + alpha-D-Ribose 1-phosphate (R02296, EC 2.4.2.2). Catalysed by pyrimidine-nucleoside phosphorylase: LC20004_04515.
CMP <=> Cytidine. ATP + Cytidine <=> ADP + CMP (R00513, EC 2.7.1.48). Catalysed by uridine kinase: LC20004_08900.
CMP <=> Cytidine. UTP + Cytidine <=> UDP + CMP (R00516). Catalysed by uridine kinase: LC20004_08900.
CMP <=> Cytidine. GTP + Cytidine <=> GDP + CMP (R00517, EC 2.7.1.48). Catalysed by uridine kinase: LC20004_08900.
CMP <=> Cytidine. dATP + Cytidine <=> dADP + CMP (R01548). Catalysed by uridine kinase: LC20004_08900.
CMP <=> Cytidine. dGTP + Cytidine <=> dGDP + CMP (R02091). Catalysed by uridine kinase: LC20004_08900.
CMP <=> Cytidine. dCTP + Cytidine <=> dCDP + CMP (R02371). Catalysed by uridine kinase: LC20004_08900.
CMP <=> Cytidine. dUTP + Cytidine <=> dUDP + CMP (R02372). Catalysed by uridine kinase: LC20004_08900.
CDP <=> CMP. ATP + CMP <=> ADP + CDP (R00512, EC 2.7.4.25). Catalysed by CMP/dCMP kinase: LC20004_07655.
CTP <=> dCTP. dCTP + Thioredoxin disulfide + H2O <=> CTP + Thioredoxin (R02022, EC 1.17.4.2). Catalysed by ribonucleoside-triphosphate reductase (thioredoxin): LC20004_00140.
dUTP <=> UTP. dUTP + Thioredoxin disulfide + H2O <=> UTP + Thioredoxin (R02023, EC 1.17.4.2). Catalysed by ribonucleoside-triphosphate reductase (thioredoxin): LC20004_00140.
dUDP <=> dUMP. ATP + dUMP <=> ADP + dUDP (R02098, EC 2.7.4.9). Catalysed by dTMP kinase: LC20004_05725.
dUMP <=> dCMP. dCMP + H2O <=> dUMP + Ammonia (R01663, EC 3.5.4.12). Catalysed by dCMP deaminase: LC20004_06710.
dUTP <=> UTP. UTP + Formate <=> dUTP + CO2 + H2O (R11635, EC 1.1.98.6). Catalysed by ribonucleoside-triphosphate reductase (formate): LC20004_05345.
CTP <=> dCTP. CTP + Formate <=> dCTP + CO2 + H2O (R11636, EC 1.1.98.6). Catalysed by ribonucleoside-triphosphate reductase (formate): LC20004_05345.
Glutaconyl-1-CoA <=> Crotonoyl-CoA. Glutaconyl-1-CoA <=> Crotonoyl-CoA + CO2 (R03028, EC 1.3.8.6, 7.2.4.5). Catalysed by carboxybiotin decarboxylase: LC20004_02495.
L-Serine <=> Dehydroalanine. L-Serine <=> Dehydroalanine + H2O (R00590, EC 4.3.1.17). Catalysed by L-serine dehydratase: LC20004_12830, LC20004_12835, LC20004_13615, LC20004_13895, LC20004_13900.
L-Serine <=> 5,10-Methylenetetrahydromethanopterin. L-Serine + 5,6,7,8-Tetrahydromethanopterin <=> 5,10-Methylenetetrahydromethanopterin + Glycine + H2O (R09099, EC 2.1.2.1). Catalysed by glycine hydroxymethyltransferase: glyA.
Hydroxyproline <=> L-1-Pyrroline-3-hydroxy-5-carboxylate. Hydroxyproline + NAD+ <=> L-1-Pyrroline-3-hydroxy-5-carboxylate + NADH + H+ (R03291, EC 1.5.1.2). Catalysed by pyrroline-5-carboxylate reductase: LC20004_12675.
Hydroxyproline <=> L-1-Pyrroline-3-hydroxy-5-carboxylate. Hydroxyproline + NADP+ <=> L-1-Pyrroline-3-hydroxy-5-carboxylate + NADPH + H+ (R03293, EC 1.5.1.2). Catalysed by pyrroline-5-carboxylate reductase: LC20004_12675.
alpha-D-Ribose 1-phosphate <=> D-Ribose 5-phosphate (R01057, EC 5.4.2.2). Catalysed by phosphoglucomutase: LC20004_10875.
UMP <=> UTP. UTP + H2O <=> UMP + Diphosphate (R00662, EC 3.6.1.-). Catalysed by nucleoside triphosphate pyrophosphatase: LC20004_10120.
UMP <=> Uracil. UMP + Diphosphate <=> Uracil + 5-Phospho-alpha-D-ribose 1-diphosphate (R00966, EC 2.4.2.9). Catalysed by uracil phosphoribosyltransferase: LC20004_06060; pyrimidine operon attenuation protein / uracil phosphoribosyltransferase: LC20004_07945.
UMP <=> Uridine. UTP + Uridine <=> UDP + UMP (R00967). Catalysed by uridine kinase: LC20004_08900.
UMP <=> Uridine. GTP + Uridine <=> GDP + UMP (R00968, EC 2.7.1.48). Catalysed by uridine kinase: LC20004_08900.
UMP <=> Uridine. ITP + Uridine <=> IDP + UMP (R00970). Catalysed by uridine kinase: LC20004_08900.
UMP <=> Uridine. dGTP + Uridine <=> dGDP + UMP (R01880). Catalysed by uridine kinase: LC20004_08900.
UMP <=> Uridine. dTTP + Uridine <=> dTDP + UMP (R02097). Catalysed by uridine kinase: LC20004_08900.
UMP <=> Uridine. dCTP + Uridine <=> dCDP + UMP (R02327). Catalysed by uridine kinase: LC20004_08900.
UMP <=> Uridine. dUTP + Uridine <=> dUDP + UMP (R02332). Catalysed by uridine kinase: LC20004_08900.
Thiamin diphosphate <=> Thiamin monophosphate. Thiamin diphosphate + H2O <=> Thiamin monophosphate + Orthophosphate (R00615, EC 3.6.1.-). Catalysed by ribosome biogenesis GTPase / thiamine phosphate phosphatase: LC20004_04540, LC20004_08640.
Thiamin diphosphate <=> Thiamin triphosphate. Thiamin diphosphate + ADP <=> Thiamin triphosphate + AMP (R11319, EC 2.7.4.3). Catalysed by adenylate kinase: LC20004_03450.
Inositol 1-phosphate <=> myo-Inositol. Inositol 1-phosphate + H2O <=> myo-Inositol + Orthophosphate (R01185, EC 3.1.3.25). Catalysed by myo-inositol-1(or 4)-monophosphatase: LC20004_06650.
Menaquinone <=> Menaquinol. Menaquinone + H+ + NADH <=> Menaquinol + NAD+ (R02964, EC 1.6.5.2). Catalysed by NAD(P)H dehydrogenase (quinone): LC20004_11815.
Links Ubiquinol and Ubiquinone. 2 Ubiquinol + Oxygen + 4 H+ <=> 2 Ubiquinone + 2 H2O + 4 H+ (R11325, EC 7.1.1.7). Catalysed by cytochrome bd ubiquinol oxidase subunit I: LC20004_12145; cytochrome bd ubiquinol oxidase subunit II: LC20004_12140.
L-Homocysteine <=> L-Methionine. S-Methyl-L-methionine + L-Homocysteine <=> 2 L-Methionine (R11063, EC 2.1.1.10). Catalysed by homocysteine S-methyltransferase: LC20004_12340.
meso-2,6-Diaminoheptanedioate <=> UDP-N-acetylmuramoyl-L-alanyl-gamma-D-glutamyl-meso-2,6-diaminopimelate. ATP + UDP-N-acetylmuramoyl-L-alanyl-D-glutamate + meso-2,6-Diaminoheptanedioate <=> ADP + Orthophosphate + UDP-N-acetylmuramoyl-L-alanyl-gamma-D-glutamyl-meso-2,6-diaminopimelate (R02788, EC 6.3.2.13). Catalysed by UDP-N-acetylmuramoyl-L-alanyl-D-glutamate--2,6-diaminopimelate ligase: LC20004_04490.
UDP-N-acetylmuramoyl-L-alanyl-gamma-D-glutamyl-meso-2,6-diaminopimelate <=> UDP-N-acetylmuramoyl-L-alanyl-D-glutamyl-6-carboxy-L-lysyl-D-alanyl-D-alanine. ATP + UDP-N-acetylmuramoyl-L-alanyl-gamma-D-glutamyl-meso-2,6-diaminopimelate + D-Alanyl-D-alanine <=> ADP + Orthophosphate + UDP-N-acetylmuramoyl-L-alanyl-D-glutamyl-6-carboxy-L-lysyl-D-alanyl-D-alanine (R04617, EC 6.3.2.10). Catalysed by UDP-N-acetylmuramoyl-tripeptide--D-alanyl-D-alanine ligase: LC20004_02695.
UDP-N-acetylmuramoyl-L-alanyl-D-glutamyl-6-carboxy-L-lysyl-D-alanyl-D-alanine <=> Undecaprenyl-diphospho-N-acetylmuramoyl-L-alanyl-D-glutamyl-meso-2,6-diaminopimeloyl-D-alanyl-D-alanine. UDP-N-acetylmuramoyl-L-alanyl-D-glutamyl-6-carboxy-L-lysyl-D-alanyl-D-alanine + di-trans,poly-cis-Undecaprenyl phosphate <=> UMP + Undecaprenyl-diphospho-N-acetylmuramoyl-L-alanyl-D-glutamyl-meso-2,6-diaminopimeloyl-D-alanyl-D-alanine (R05630, EC 2.7.8.13). Catalysed by phospho-N-acetylmuramoyl-pentapeptide-transferase: LC20004_06480.
Undecaprenyl-diphospho-N-acetylmuramoyl-L-alanyl-D-glutamyl-meso-2,6-diaminopimeloyl-D-alanyl-D-alanine <=> Undecaprenyl-diphospho-N-acetylmuramoyl-(N-acetylglucosamine)-L-alanyl-D-glutamyl-meso-2,6-diaminopimeloyl-D-alanyl-D-alanine. Undecaprenyl-diphospho-N-acetylmuramoyl-L-alanyl-D-glutamyl-meso-2,6-diaminopimeloyl-D-alanyl-D-alanine + UDP-N-acetyl-alpha-D-glucosamine <=> Undecaprenyl-diphospho-N-acetylmuramoyl-(N-acetylglucosamine)-L-alanyl-D-glutamyl-meso-2,6-diaminopimeloyl-D-alanyl-D-alanine + UDP (R05032, EC 2.4.1.227). Catalysed by UDP-N-acetylglucosamine--N-acetylmuramyl-(pentapeptide) pyrophosphoryl-undecaprenol N-acetylglucosamine transferase: LC20004_06490.
Sucrose <=> D-Glucose + D-Fructose. Sucrose + H2O <=> D-Fructose + D-Glucose (R00801, EC 3.2.1.10, 3.2.1.26). Catalysed by oligo-1,6-glucosidase: LC20004_10350, LC20004_12380; beta-fructofuranosidase: LC20004_10365.
alpha,alpha'-Trehalose 6-phosphate <=> D-Glucose. H2O + alpha,alpha'-Trehalose 6-phosphate <=> D-Glucose + D-Glucose 6-phosphate (R00837, EC 3.2.1.122). Catalysed by maltose-6'-phosphate glucosidase: LC20004_00475.
O-Succinyl-L-homoserine <=> 2-Oxobutanoate. O-Succinyl-L-homoserine + H2O <=> 2-Oxobutanoate + Succinate + Ammonia (R00999, EC 2.5.1.48). Catalysed by cystathionine gamma-synthase: LC20004_11275.
O-Succinyl-L-homoserine <=> L-Homocysteine. O-Succinyl-L-homoserine + Hydrogen sulfide <=> L-Homocysteine + Succinate (R01288, EC 2.5.1.48). Catalysed by cystathionine gamma-synthase: LC20004_11275.
3-Hydroxyanthranilate <=> Cinnavalininate. 2 3-Hydroxyanthranilate + 4 Oxygen <=> Cinnavalininate + 2 Superoxide + 2 Hydrogen peroxide + 2 H+ (R02670, EC 1.11.1.6). Catalysed by catalase: LC20004_14205.
Nicotinate D-ribonucleotide <=> Nicotinate. Nicotinate D-ribonucleotide + Diphosphate + ADP + Orthophosphate <=> Nicotinate + 5-Phospho-alpha-D-ribose 1-diphosphate + ATP + H2O + H+ (R01724, EC 6.3.4.21). Catalysed by nicotinate phosphoribosyltransferase: LC20004_12595.
NAD+ <=> NADP+. ATP + NAD+ <=> ADP + NADP+ (R00104, EC 2.7.1.23). Catalysed by NAD+ kinase: LC20004_10320.
NAD+ <=> Nicotinamide. NAD+ + Histone N6-acetyl-L-lysine + H2O <=> Nicotinamide + Histone-L-lysine + O-Acetyl-ADP-ribose + H+ (R10633, EC 2.3.1.286). Catalysed by NAD-dependent protein deacetylase/lipoamidase: LC20004_02410.
NAD+ <=> Nicotinamide. NAD+ + Protein N6-acetyl-L-lysine + H2O <=> Nicotinamide + Protein lysine + O-Acetyl-ADP-ribose + H+ (R10634, EC 2.3.1.286). Catalysed by NAD-dependent protein deacetylase/lipoamidase: LC20004_02410.
dGDP <=> dGTP. dGTP + Pyruvate <=> dGDP + Phosphoenolpyruvate (R01858, EC 2.7.1.40). Catalysed by pyruvate kinase: LC20004_07590.
dGDP <=> dGMP. ATP + dGMP <=> ADP + dGDP (R02090, EC 2.7.4.8). Catalysed by guanylate kinase: LC20004_08680, LC20004_10570.
dCDP <=> dCMP. ATP + dCMP <=> ADP + dCDP (R01665, EC 2.7.4.25). Catalysed by CMP/dCMP kinase: LC20004_07655.
L-Alanine <=> D-Alanine (R00401, EC 5.1.1.1). Catalysed by alanine racemase: LC20004_02715.
Indole <=> L-Tryptophan. L-Serine + Indole <=> L-Tryptophan + H2O (R00674, EC 4.2.1.20). Catalysed by tryptophan synthase alpha chain: LC20004_11290; tryptophan synthase beta chain: LC20004_11295.
Pyridoxamine phosphate <=> Pyridoxamine. ATP + Pyridoxamine <=> ADP + Pyridoxamine phosphate (R02493, EC 2.7.1.35). Catalysed by pyridoxine kinase: LC20004_03810, LC20004_10580.
